Shewanella oneidensis MR-1 SEED model (ModelSEED/ProjectNotebooks): Chitin and N-acetylglucosamine utilization
Organism: Shewanella oneidensis
3 reactions and 3 genes.

1. Hexosaminidase (rxn00016), EC 3.2.1.52
   H2O + Chitobiose <=> 2 N-Acetyl-D-glucosamine  (cytosol)
   Genes: peg.3200

2. N-Acetyl-D-glucosamine-6-phosphate amidohydrolase (rxn01484), EC 3.5.1.25
   H2O + N-Acetyl-D-glucosamine 6-phosphate <=> Acetate + D-Glucosamine phosphate  (cytosol)
   Genes: peg.3196

3. D-Glucosamine-6-phosphate ketol-isomerase(deaminating) (rxn00552), EC 3.5.99.6
   H2O + D-Glucosamine phosphate => NH3 + D-fructose-6-phosphate  (cytosol)
   Genes: peg.3197

Genes: peg.3200, peg.3196, peg.3197